Thiamine metabolism in Caulobacter crescentus (strain NA1000 / CB15N)
Subsystem of Path2Models BMID000000141270, a genome-scale metabolic model of Caulobacter crescentus (strain NA1000 / CB15N). It holds 10 reactions and 13 genes.
The model assigns no subsystems; reactions are grouped by the KEGG pathway of their KEGG reaction, so a group may be only a fragment of its pathway. Arrows are two-way because the pipeline did not curate directions.

- 2-iminoacetate <-> glycine in the intracellular. glycine oxidase (EC 1.4.3.19), encoded by CCNA_02414.
- L-cysteine zwitterion + [Enzyme]-cysteine <-> L-alanine zwitterion + [Enzyme]-S-sulfanylcysteine in the intracellular. L-cysteine:[ThiI] sulfurtransferase (EC 2.8.1.7), encoded by CCNA_01936 or CCNA_01941.
- 2-Methyl-4-amino-5-hydroxymethylpyrimidine diphosphate + ADP <-> ATP + 4-amino-2-methyl-5-phosphonatomethylpyrimidine(2-) in the intracellular. ATP:4-amino-2-methyl-5-phosphomethylpyrimidine phosphotransferase (EC 2.7.4.7), encoded by CCNA_03331 or MetaCyc_CCNA_03331_MONOMER.
- H(+) + ADP + 4-amino-2-methyl-5-phosphonatomethylpyrimidine(2-) <-> ATP + 4-amino-5-hydroxymethyl-2-methylpyrimidine in the intracellular. ATP:4-amino-5-hydroxymethyl-2-methylpyrimidine 5-phosphotransferase (EC 2.7.1.49), encoded by CCNA_03331 or MetaCyc_CCNA_03331_MONOMER.
- 4-amino-5-hydroxymethyl-2-methylpyrimidine <-> 5-amino-1-(5-phosphonato-D-ribosyl)imidazol-3-ium in the intracellular. R03472, encoded by thiC [CCNA_02109].
- H(+) + 2-Methyl-4-amino-5-hydroxymethylpyrimidine diphosphate + 4-methyl-5-(2-phosphonatooxyethyl)thiazole(2-) <-> diphosphate(3-) + thiamine(1+) monophosphate(2-) in the intracellular. 2-methyl-4-amino-5-hydroxymethylpyrimidine-diphosphate:4-methyl-5-(2-phosphoethyl)-thiazole 2-methyl-4-aminopyridine-5-methenyltransferase (EC 2.5.1.3), encoded by CCNA_03373 or CCNA_03862 or MetaCyc_CCNA_03373_MONOMER.
- ATP + thiamine(1+) monophosphate(2-) <-> ADP + Thiamine diphosphate in the intracellular. ATP:thiamin-phosphate phosphotransferase (EC 2.7.4.16), encoded by CCNA_01423 or MetaCyc_CCNA_01423_MONOMER.
- H2O + Thiamine diphosphate <-> H(+) + thiamine(1+) monophosphate(2-) + phosphate in the intracellular. Thiamin diphosphate phosphohydrolase (EC 3.6.1.15), encoded by CCNA_01423.
- H(+) + pyruvate + D-glyceraldehyde 3-phosphate <-> CO(2) + 1-deoxy-D-xylulose 5-phosphate(2-) in the intracellular. 1-Deoxy-D-xylulose-5-phosphate pyruvate-lyase (carboxylating) (EC 2.2.1.7), encoded by dxs [CCNA_02149] or MetaCyc_CCNA_02149_MONOMER.
- H(+) + ADP + 4-methyl-5-(2-phosphonatooxyethyl)thiazole(2-) <-> ATP + 5-(2-hydroxyethyl)-4-methylthiazole in the intracellular. ATP:4-methyl-5-(2-hydroxyethyl)-thiazole 2-phosphotransferase (EC 2.7.1.50), no gene assigned.

Genes: CCNA_01423, MetaCyc_CCNA_01423_MONOMER, CCNA_02414, CCNA_01936, CCNA_01941, thiC, CCNA_03331, MetaCyc_CCNA_03331_MONOMER, CCNA_03373, CCNA_03862, MetaCyc_CCNA_03373_MONOMER, dxs, MetaCyc_CCNA_02149_MONOMER